# O-Antigen repeat unit biosynthesis - Corynebacterium glutamicum K051
KEGG pathway cgu00542
Organism: Corynebacterium glutamicum K051 (Prokaryotes > Bacteria > Actinomycetota > Corynebacterium)
Projected from a reference pathway through KEGG orthologs, so not all of it need apply to this organism.
Class: Metabolism > Glycan biosynthesis and metabolism

## Genes
  WA5_1156: UDP-N-acetylmuramyl pentapeptide phosphotransferase [K02851; EC 2.7.8.33, 2.7.8.35]
